Toluene degradation in Roseiflexus castenholzii (strain DSM 13941 / HLO8)
Subsystem of Path2Models BMID000000141370, a genome-scale metabolic model of Roseiflexus castenholzii (strain DSM 13941 / HLO8). It holds 4 reactions and 6 genes.
The model assigns no subsystems; reactions are grouped by the KEGG pathway of their KEGG reaction, so a group may be only a fragment of its pathway. Arrows are two-way because the pipeline did not curate directions.

1. toluene,NADH:oxygen oxidoreductase (1,2-hydroxylating) (MNXR7592_i), EC 1.14.12.11
   H(+) + NADH(2-) + dioxygen + toluene <=> toluene-cis-1,2-dihydrodiol + NAD(+)  (intracellular)
   Genes: Rcas_0311 or Rcas_2708
   KEGG R03559

2. dienelactone hydrolase (MNXR58015_i), EC 3.1.1.45
   H2O + 3-Chloro-2-methyldienelactone <=> H(+) + 3-chloro-2-methyl-maleylacetate  (intracellular)
   Genes: Rcas_2198
   KEGG R09220

3. dienelactone hydrolase (MNXR10797_i), EC 3.1.1.-, 3.1.1.45
   H2O + 2-chloro-5-methyl-dienelactone <=> H(+) + 2-chloro-5-methyl-maleylacetate  (intracellular)
   Genes: Rcas_2198
   KEGG R09222

4. R05599 (MNXR16220_i), EC 4.2.1.-
   H2O + (E)-2-benzylidenesuccinyl-CoA(5-) <=> 2-carboxymethyl-3-hydroxyphenylpropionyl-CoA  (intracellular)
   Genes: MetaCyc_GH89_924_MONOMER or MetaCyc_GH89_987_MONOMER or MetaCyc_GH89_3205_MONOMER
   KEGG R05599

Genes: Rcas_0311, Rcas_2708, Rcas_2198, MetaCyc_GH89_924_MONOMER, MetaCyc_GH89_987_MONOMER, MetaCyc_GH89_3205_MONOMER